Listeria_monocytogenes_J0161_FSL_R2_499 (opencobra/cobratoolbox): Reactions with no subsystem
Organism: Listeria monocytogenes J0161
1 reaction.

reaction | equation | compartment | EC | gene rule | PMID
biomass205 | 37.16 H2O + 0.0079397 NADP+ + 0.0079397 acyl carrier protein + 0.0079397 CoA + 0.0079397 Thiamine diphosphate + 0.0079397 S-Adenosyl-L-methionine + 41.2914 ATP + 0.0079397 NAD+ + 0.042403 GTP + 0.26101 L-glutamate(1-) + 0.26101 L-glutamine + 0.013437 dTTP + 0.026124 CTP + 0.013437 dATP + 0.013437 dCTP + 0.013437 dGTP + 0.0079397 Adenosylcobalamin + 0.14833 L-aspartate(1-) + 0.0079397 Putrescine + 0.0079397 10-Formyltetrahydrofolate + 0.0079397 5,6,7,8-Tetrahydrofolate + 0.26756 L-alanine + 0.40933 Glycine + 0.081948 L-histidine + 0.34746 L-leucine + 0.18684 L-threonine + 0.0079397 2-Demethylmenaquinone 8 + 0.0079397 Menaquinone 8 + 0.056954 L-cysteine + 0.1934 L-argininium(1+) + 0.14833 L-asparagine + 0.0079397 calcium(2+) + 0.0079397 potassium + 0.0085871 Phosphatidylglycerol (dioctadecanoyl, n-C18:0) + 0.0085871 cardiolipin (tetraoctadecanoyl, n-C18:0) + 0.0085871 Phosphatidylglycerol (14-methyl-hexadecanoyl, anteiso-C17) + 0.0085871 cardiolipin (14-methyl-hexadecanoyl, anteiso-C17) + 0.0085871 Phosphatidylglycerol (15-methyl-hexadecanoyl, iso-C17) + 0.0085871 cardiolipin (15-methyl-hexadecanoyl, iso-C17) + 0.0079397 Co2+ + 0.028225 UTP + 0.0079397 Ubiquinone-8 + 0.0079397 Cu2+ + 0.0079397 FAD + 0.3237 L-lysinium(1+) + 0.0079397 Fe2+ + 0.0079397 Protoheme + 0.0079397 Fe3+ + 0.21675 L-serine + 0.1135 L-methionine + 0.0079397 Reduced glutathione + 0.17619 L-phenylalanine + 0.16103 L-proline + 0.11104 L-tyrosine + 0.27043 L-isoleucine + 0.0018061 Undecaprenyl diphosphate + 0.0079397 5-Methyltetrahydrofolate + 0.0079397 magnesium + 0.0079397 Mn2+ + 0.0018061 Peptidoglycan polymer (n subunits) + 0.0079397 Pyridoxal 5'-phosphate + 0.0085871 phosphatidylethanolamine (dioctadecanoyl, n-C18:0) + 0.0085871 Phosphatidylethanolamine (14-methyl-hexadecanoyl, anteiso-C17) + 0.0085871 Phosphatidylethanolamine (15-methyl-hexadecanoyl, iso-C17) + 0.0079397 Riboflavin + 0.0079397 Siroheme + 0.0079397 sulfate + 0.0079397 Spermidine + 0.0018061 Stearoyllipoteichoic acid (n=24), linked, unsubstituted + 0.0018061 Anteisoheptadecanoyllipoteichoic acid (n=24), linked, unsubstituted + 0.0018061 Isoheptadecanoyllipoteichoic acid (n=24), linked, unsubstituted + 0.0018061 Stearoyllipoteichoic acid (n=24), linked, glucose substituted + 0.0018061 Anteisoheptadecanoyllipoteichoic acid (n=24), linked, glucose substituted + 0.0018061 Isoheptadecanoyllipoteichoic acid (n=24), linked, glucose substituted + 0.0018061 Stearoyllipoteichoic acid (n=24), linked, D-alanine substituted + 0.0018061 Anteisoheptadecanoyllipoteichoic acid (n=24), linked, D-alanine substituted + 0.0018061 Isoheptadecanoyllipoteichoic acid (n=24), linked, D-alanine substituted + 0.0018061 minor teichoic acid (acetylgalactosamine glucose phosphate, n=30) + 0.0018061 Stearoyllipoteichoic acid (n=24), linked, N-acetyl-D-glucosamine + 0.0018061 Anteisoheptadecanoyllipoteichoic acid (n=24), linked, N-acetyl-D-glucosamine + 0.0018061 Isoheptadecanoyllipoteichoic acid (n=24), linked, N-acetyl-D-glucosamine + 0.0018061 glycerol teichoic acid (n=45), linked, D-ala substituted + 0.0018061 glycerol teichoic acid (n=45), linked, glucose substituted + 0.0018061 glycerol teichoic acid (n=45), linked, unsubstituted + 0.054496 L-tryptophan + 0.30772 L-valine + 0.0079397 Zinc + DNA replication + Protein biosynthesis + 0.0079397 Chloride + RNA transcription → 41.257 H+ + 41.2491 phosphate + 0.18489 Diphosphate + 41.257 ADP + 0.0079397 apoprotein + 0.0079397 Cobinamide + Produced biomass + 0.0079397 5,6-Dimethylbenzimidazole + 0.0072242 Peptidoglycan polymer (n-1 subunits) | cytosol | - | - | -